glucosinolate biosynthesis from dihomomethionine in an organism or community that the file does not name
Subsystem of filtered-Reactions.tbl (DriesClose/Validation-PaRMMoSaHN), a genome-scale metabolic model of an organism or community that the file does not name. It holds 7 reactions and 3 genes.

1. L-Cysteine hydrogen-sulfide-lyase (deaminating; pyruvate-forming), EC 4.4.1.1, 4.2.1.15
   H2O + L-Cysteine → H+ + Pyruvate + NH3 + H2S  (cytosol)
   Genes: KDHFCO_00490 or KDHFCO_09215 or KDHFCO_11355

2. L-Cystine L-Cysteine-lyase (deaminating), EC 4.4.1.1, 4.2.1.15
   H2O + L-Cystine ⇌ Pyruvate + NH3 + Thiocysteine  (cytosol)
   Genes: KDHFCO_00490 or KDHFCO_09215 or KDHFCO_11355

3. Cystathionine L-homocysteine-lyase (deaminating), EC 4.4.1.13, 4.4.1.6, 4.4.1.8
   H2O + Cystathionine → Pyruvate + NH3 + Homocysteine  (cytosol)
   Genes: KDHFCO_00490 or KDHFCO_09215

4. Selenocystathionine L-homocysteine-lyase (deaminating), EC 4.4.1.13, 4.4.1.6, 4.4.1.8
   H2O + Selenocystathionine → Pyruvate + NH3 + Selenohomocysteine  (cytosol)
   Genes: KDHFCO_00490 or KDHFCO_09215

5. S-Alkyl-L-cysteine alkylthiol-lyase (deaminating), EC 4.4.1.13, 4.4.1.6, 4.4.1.8
   H2O + H+ + S-Alkyl-L-cysteine → Pyruvate + NH3 + Alkyl thiol  (cytosol)
   Genes: KDHFCO_00490 or KDHFCO_09215

6. RS-CH2-CH(NH3+)COO- thiol-lyase (deaminating), EC 4.4.1.13, 4.4.1.6, 4.4.1.8
   H2O + H+ + S-Aryl-L-cysteine → Pyruvate + NH3 + RSH  (cytosol)
   Genes: KDHFCO_00490 or KDHFCO_09215

7. L-cystathionine L-homocysteine-lyase (deaminating; pyruvate-forming), EC 4.4.1.13, 4.4.1.6, 4.4.1.8
   H2O + (2R)-2-azaniumyl-4-{[(2R)-2-azaniumyl-2-carboxylatoethyl]sulfanyl}butanoate → Pyruvate + NH3 + Homocysteine  (cytosol)
   Genes: KDHFCO_00490 or KDHFCO_09215

Genes: KDHFCO_00490, KDHFCO_09215, KDHFCO_11355